One subsystem of 2702.336 (emmamglass/bacterialvaginosis_interactions), a genome-scale metabolic model of Gardnerella vaginalis: 4 reactions and 4 genes.
The model file names no subsystems; reactions are grouped by the subsystem or pathway that their identifiers have in BiGG, VMH, KEGG or MetaCyc, so a group may be only a fragment of its pathway.
The model names genes by KEGG entries, such as dat:HRM2_08670. These are probably homologs, not this organism's own genes.

1. Protein-N(pai)-phosphohistidine:sugar N(pai)-phosphotransferase, EC 2.7.1.69
   D-Mannitol + Protein N-pros-phosphohistidine <-> Protein histidine + 1-O-phosphonato-D-mannitol  (cytosol)
   Genes: dat:HRM2_08670

2. D-Mannose 6-phosphate 1,6-phosphomutase, EC 5.4.2.8
   D-Mannose1-phosphate <-> D-mannose-6-phosphate  (cytosol)
   Genes: fsl:EJO69_03760

3. D-Fructose 1-phosphate D-glyceraldehyde-3-phosphate-lyase, EC 4.1.2.13
   D-fructose-1-phosphate <-> D-Glyceraldehyde + Glycerone-phosphate  (cytosol)
   Genes: gva:HMPREF0424_0114

4. ATP:D-fructose 6-phosphotransferase, EC 2.7.1.1, 2.7.1.4
   ATP + D-Fructose <-> ADP + H+ + 6-O-phosphonato-beta-D-fructofuranose  (cytosol)
   Genes: gva:HMPREF0424_0462

Subsystem: Fructose and mannose metabolism